SRR22360836_bin.2 (ParkinsonLab/Chicken_microbiome): L-lysine biosynthesis VI
Organism: an organism or community that the file does not name
8 reactions and 5 genes.

reaction | equation | compartment | EC | gene rule | PMID
rxn00337_c0: ATP:L-aspartate 4-phosphotransferase | ATP + L-Aspartate <-> ADP + 4-Phospho-L-aspartate | cytosol | 2.7.2.4 | - | -
rxn01643_c0: L-Aspartate-4-semialdehyde:NADP+ oxidoreductase (phosphorylating) | Phosphate + NADP + L-Aspartate4-semialdehyde <-> H+ + NADPH + 4-Phospho-L-aspartate | cytosol | 1.2.1.11 | k141_116964_3257_2280 | -
rxn01644_c0: L-Aspartate-4-semialdehyde hydro-lyase (adding pyruvate and cyclizing) | Pyruvate + L-Aspartate4-semialdehyde -> H2O + H+ + (2S,4S)-4-Hydroxy-2,3,4,5-tetrahydrodipicolinate | cytosol | 4.3.3.7, 4.2.1.52 | k141_62411_1826_975 | -
rxn02928_c0: 2,3,4,5-Tetrahydrodipicolinate:NAD+ oxidoreductase | H+ + NADH + (2S,4S)-4-Hydroxy-2,3,4,5-tetrahydrodipicolinate -> H2O + NAD + tetrahydrodipicolinate | cytosol | 1.17.1.8, 1.3.1.26 | k141_62411_769_29 | -
rxn02929_c0: 2,3,4,5-Tetrahydrodipicolinate:NADP+ oxidoreductase | H+ + NADPH + (2S,4S)-4-Hydroxy-2,3,4,5-tetrahydrodipicolinate -> H2O + NADP + tetrahydrodipicolinate | cytosol | 1.17.1.8, 1.3.1.26 | k141_62411_769_29 | -
rxn01974_c0: LL-2,6-Diaminoheptanedioate 2-epimerase | LL-2,6-Diaminopimelate <-> meso-2,6-Diaminopimelate | cytosol | 5.1.1.7 | k141_66020_2771_3586 | -
rxn00313_c0: meso-2,6-diaminoheptanedioate carboxy-lyase (L-lysine-forming) | H+ + meso-2,6-Diaminopimelate -> CO2 + L-Lysine | cytosol | 4.1.1.20 | - | -
rxn07441_c0: LL-2,6-diaminoheptanedioate:2-oxoglutarate aminotransferase | 2-Oxoglutarate + LL-2,6-Diaminopimelate -> H2O + H+ + L-Glutamate + tetrahydrodipicolinate | cytosol | 2.6.1.83 | k141_66020_3629_4852 | -

Genes: k141_116964_3257_2280, k141_62411_1826_975, k141_66020_2771_3586, k141_62411_769_29, k141_66020_3629_4852